UMP biosynthesis II in Bacteroides ovatus
Subsystem of Generated by homology with MetaCyc database (JunGeng/Microbiota-D3), a genome-scale metabolic model of Bacteroides ovatus. It holds 3 reactions and 4 genes.

1. carbamoyl phosphate synthase;carbamoyl-phosphate synthetase;carbamoyl phosphate synthetase;glutamine-dependent carbamoyl-phosphate synthase;carbamoyl-phosphate synthase (glutamine-hydrolysing) (CARBPSYN-RXN), EC 6.3.5.5
   2 ATP + L-glutamine + hydrogencarbonate + H2O -> 2 ADP + carbamoyl phosphate + L-glutamate + 2 H+ + phosphate  (system)
   Genes: carB or carB or carA
   Rhea 18634; KEGG R00575

2. aspartate carbamoyltransferase;aspartate transcarbamylase (ASPCARBTRANS-RXN), EC 2.1.3.2
   carbamoyl phosphate + L-aspartate <-> N-carbamoyl-L-aspartate + H+ + phosphate  (system)
   Genes: pyrI or carB or carB or carA
   Rhea 20016; KEGG R01397

3. orotate phosphoribosyltransferase (OROPRIBTRANS-RXN), EC 2.4.2.10
   orotidine 5'-phosphate + diphosphate <-> orotate + 5-phospho-alpha-D-ribose 1-diphosphate  (system)
   Genes: pyrE
   Rhea 10383; KEGG R01870